NP_bin_50_pep (JianfengLiu1/Biohydrogen_GEMs_iMeta): Purine and Pyrimidine Biosynthesis
Organism: an organism or community that the file does not name
25 reactions and 13 genes.
The model file names no subsystems; reactions are grouped by the subsystem or pathway that their identifiers have in BiGG, VMH, KEGG or MetaCyc, so a group may be only a fragment of its pathway.

1. Adenylosuccinate synthase (ADSS), EC 6.3.4.4
   L-Aspartate + GTP + IMP -> N6-(1,2-Dicarboxyethyl)-AMP + GDP + 2 H+ + Phosphate  (cytosol)
   Genes: NP_bin_50_GM000918

2. Adenylsuccinate lyase (ADSL1r), EC 4.3.2.2
   N6-(1,2-Dicarboxyethyl)-AMP <-> AMP + Fumarate  (cytosol)
   Genes: NP_bin_50_GM000905

3. Adenylosuccinate lyase (ADSL2r), EC 4.3.2.2
   (S)-2-[5-Amino-1-(5-phospho-D-ribosyl)imidazole-4-carboxamido]succinate <-> 5-Amino-1-(5-Phospho-D-ribosyl)imidazole-4-carboxamide + Fumarate  (cytosol)
   Genes: NP_bin_50_GM000905

4. Phosphoribosylaminoimidazolecarboxamide formyltransferase (AICART), EC 2.1.2.3
   10-Formyltetrahydrofolate + 5-Amino-1-(5-Phospho-D-ribosyl)imidazole-4-carboxamide <-> 5-Formamido-1-(5-phospho-D-ribosyl)imidazole-4-carboxamide + 5,6,7,8-Tetrahydrofolate  (cytosol)

5. IMP cyclohydrolase (IMPC), EC 2.1.2.3, 3.5.4.10
   H2O + IMP <-> 5-Formamido-1-(5-phospho-D-ribosyl)imidazole-4-carboxamide  (cytosol)

6. Phosphoribosylglycinamide formyltransferase (GARFT), EC 2.1.2.2
   10-Formyltetrahydrofolate + N1-(5-Phospho-D-ribosyl)glycinamide <-> N2-Formyl-N1-(5-phospho-D-ribosyl)glycinamide + H+ + 5,6,7,8-Tetrahydrofolate  (cytosol)
   Genes: NP_bin_50_GM000625

7. Phosphoribosylformylglycinamidine synthase (PRFGS), EC 6.3.5.3
   ATP + N2-Formyl-N1-(5-phospho-D-ribosyl)glycinamide + L-Glutamine + H2O -> ADP + 2-(Formamido)-N1-(5-phospho-D-ribosyl)acetamidine + L-Glutamate + 2 H+ + Phosphate  (cytosol)

8. Phosphoribosylaminoimidazole synthase (PRAIS), EC 6.3.3.1
   ATP + 2-(Formamido)-N1-(5-phospho-D-ribosyl)acetamidine -> ADP + 5-amino-1-(5-phospho-D-ribosyl)imidazole + H+ + Phosphate  (cytosol)
   Genes: NP_bin_50_GM000626

9. Fumarate dependent DHORD (DHORDfum), EC 1.3.98.1
   (S)-Dihydroorotate + Fumarate -> Orotate + Succinate  (cytosol)

10. Orotate phosphoribosyltransferase (ORPT), EC 2.4.2.10
   Orotidine 5'-phosphate + Diphosphate <-> Orotate + 5-Phospho-alpha-D-ribose 1-diphosphate  (cytosol)

11. Glutamine phosphoribosyldiphosphate amidotransferase (GLUPRT), EC 2.4.2.14
   L-Glutamine + H2O + 5-Phospho-alpha-D-ribose 1-diphosphate -> L-Glutamate + Diphosphate + 5-Phospho-beta-D-ribosylamine  (cytosol)
   Genes: NP_bin_50_GM000627

12. Phosphoribosylglycinamide synthase (PRAGSr), EC 6.3.4.13
   ATP + Glycine + 5-Phospho-beta-D-ribosylamine <-> ADP + N1-(5-Phospho-D-ribosyl)glycinamide + H+ + Phosphate  (cytosol)

13. GAR transformylase-T (GART), EC 2.1.2.-
   ATP + Formate + N1-(5-Phospho-D-ribosyl)glycinamide -> ADP + N2-Formyl-N1-(5-phospho-D-ribosyl)glycinamide + H+ + Phosphate  (cytosol)
   Genes: NP_bin_50_GM000625

14. Aspartate carbamoyltransferase (ASPCT), EC 2.1.3.2
   L-Aspartate + Carbamoyl phosphate -> N-Carbamoyl-L-aspartate + H+ + Phosphate  (cytosol)
   Genes: NP_bin_50_GM000677

15. Dihydroorotase (DHORTS), EC 3.5.2.3
   (S)-Dihydroorotate + H2O <-> N-Carbamoyl-L-aspartate + H+  (cytosol)
   Genes: NP_bin_50_GM000367

16. CTP synthase (glutamine) (CTPS2), EC 6.3.4.2
   ATP + L-Glutamine + H2O + UTP -> ADP + CTP + L-Glutamate + 2 H+ + Phosphate  (cytosol)
   Genes: NP_bin_50_GM001251

17. Dihydoorotic acid dehydrogenase (quinone8) (DHORD2)
   (S)-Dihydroorotate + Ubiquinone-8 -> Orotate + Ubiquinol-8  (cytosol)
   Genes: NP_bin_50_GM000157

18. Dihydroorotic acid (menaquinone-8) (DHORD5)
   (S)-Dihydroorotate + Menaquinone 8 -> Menaquinol 8 + Orotate  (cytosol)
   Genes: NP_bin_50_GM000157

19. Dihydoorotic acid dehydrogenase  irreversible (DHORDi), EC 1.3.99.11
   (S)-Dihydroorotate + O2 -> Hydrogen peroxide + Orotate  (cytosol)
   Genes: NP_bin_50_GM000157

20. IMP dehydrogenase (IMPD), EC 1.1.1.205
   H2O + IMP + NAD+ -> H+ + NADH + Xanthosine 5'-phosphate  (cytosol)
   Genes: NP_bin_50_GM000868

21. GMP synthase (GMPS2), EC 6.3.5.2
   ATP + L-Glutamine + H2O + Xanthosine 5'-phosphate -> AMP + L-Glutamate + GMP + 2 H+ + Diphosphate  (cytosol)

22. Guanylate kinase  GMPdATP (GK2), EC 2.7.4.8
   DATP + GMP <-> DADP + GDP  (cytosol)
   Genes: NP_bin_50_GM001249

23. GMP synthase (GMPS), EC 6.3.5.2
   ATP + Ammonium + Xanthosine 5'-phosphate -> AMP + GMP + 2 H+ + Diphosphate  (cytosol)

24. Orotidine-5'-phosphate decarboxylase (OMPDC), EC 4.1.1.23
   H+ + Orotidine 5'-phosphate -> CO2 + UMP  (cytosol)
   Genes: NP_bin_50_GM000368

25. Phosphoribosylaminoimidazolesuccinocarboxamide synthase (PRASCSi), EC 6.3.2.6
   5-amino-1-(5-phospho-D-ribosyl)imidazole-4-carboxylate + L-Aspartate + ATP -> (S)-2-[5-Amino-1-(5-phospho-D-ribosyl)imidazole-4-carboxamido]succinate + ADP + H+ + Phosphate  (cytosol)
   Genes: NP_bin_50_GM000629

Genes: NP_bin_50_GM000905, NP_bin_50_GM000918, NP_bin_50_GM000677, NP_bin_50_GM001251, NP_bin_50_GM000157, NP_bin_50_GM000367, NP_bin_50_GM000625, NP_bin_50_GM001249, NP_bin_50_GM000627, NP_bin_50_GM000868, NP_bin_50_GM000368, NP_bin_50_GM000626, NP_bin_50_GM000629